Glyoxylate and dicarboxylate metabolism in Phocaeicola coprophilus DSM 18228 = JCM 13818
Subsystem of . (ModelSEED/MicrobiomeNotebooks), a genome-scale metabolic model of Phocaeicola coprophilus DSM 18228 = JCM 13818. It holds 3 reactions and 5 genes.
The model file names no subsystems; reactions are grouped by the subsystem or pathway that their identifiers have in BiGG, VMH, KEGG or MetaCyc, so a group may be only a fragment of its pathway.

1. hydrogen-peroxide:hydrogen-peroxide oxidoreductase (rxn00006_c0), EC 1.11.1.21, 1.11.1.6
   2 H2O + O2 → 2 H2O2  (cytosol)
   Genes: BCCKNC_12685 or BCCKNC_12685

2. 4-hydroxy-2-oxoglutarate glyoxylate-lyase (pyruvate-forming) (rxn00328_c0), EC 4.1.3.16, 4.1.3.42
   4-Hydroxy-2-oxoglutarate ⇌ Pyruvate + Glyoxalate  (cytosol)
   Genes: BCCKNC_01030 and BCCKNC_01030

3. 2-Phosphoglycolate phosphohydrolase (rxn00980_c0), EC 3.1.3.18
   H2O + 2-Phosphoglycolate → Phosphate + Glycolate  (cytosol)
   Genes: BCCKNC_01325 or BCCKNC_10575 or BCCKNC_16450